Selenocompound metabolism in Pseudescherichia vulneris
Subsystem of 566.7 (emmamglass/ProbioticsAndWomensHealth), a genome-scale metabolic model of Pseudescherichia vulneris. It holds 10 reactions and 29 genes.
The model file names no subsystems; reactions are grouped by the subsystem or pathway that their identifiers have in BiGG, VMH, KEGG or MetaCyc, so a group may be only a fragment of its pathway.
Identifiers like git:C6V83_10585 are KEGG genes, often of other species, which seem to stand in for this genome's matching genes.

reaction | equation | compartment | EC | gene rule | PMID
rxn32752_c: Hydrogen selenide:NADP+ oxidoreductase | Selenite + 3 NADPH + 4 H+ <=> Selenide + 3 H2O + 3 NADP | cytosol | 1.8.1.-, 1.8.1.9 | git:C6V83_10585 or sali:L593_11230 or ent:Ent638_1412 or the:GQS_07405 or chy:CHY_0560 | -
rxn27531_c: Selenide,Water Dikinase | H2O + ATP + Selenide <=> Phosphate + AMP + H+ + Selenophosphate | cytosol | 2.7.9.3 | lax:APT61_13245 or spiu:SPICUR_01395 | -
rxn35492_c: Selenocysteine synthase | Selenophosphate + L-Seryl-tRNA(Sec) <=> L-Selenocysteinyl-tRNA(Sec) + Phosphate + 2 H+ | cytosol | 2.9.1.1 | lef:LJPFL01_0134 | -
rxn16213_c: methaneselenol:NADP+ oxidoreductase | Methylselenic acid + 2 NADPH + 3 H+ <=> Methaneselenol + 2 H2O + 2 NADP | cytosol | 1.8.1.9 | git:C6V83_10585 or sali:L593_11230 or ent:Ent638_1412 or the:GQS_07405 or chy:CHY_0560 | -
rxn16207_c: Se-methyl-L-selenocysteine methaneselenol-lyase (deaminating; pyruvate-forming) | H2O + Se-Methylselenocysteine <=> NH3 + Pyruvate + Methaneselenol | cytosol | 4.4.1.16 | enr:H650_10525 | -
rxn03379_c: Selenocystathionine L-homocysteine-lyase (deaminating) | Selenocystathionine + H2O <=> NH3 + Pyruvate + Selenohomocysteine | cytosol | 4.4.1.8 | tta:Theth_1508 or ear:CCG33289 or cem:LH23_15170 | -
rxn16206_c: 5-methyltetrahydropteroyltri-L-glutamate:L-selenohomocysteine Se-methyltransferase | Selenohomocysteine + 5-Methyltetrahydropteroyltri-L-glutamate <=> Tetrahydropteroyltri-L-glutamate + Selenomethionine | cytosol | 2.1.1.13, 2.1.1.14 | kor:AWR26_24055 or ern:BFV67_10490 or daa:AKL17_2636 or kin:AB182_23640 or pcv:BCS7_07315 | -
rxn03263_c: Selenomethionine methanethiol-lyase (deaminating) | Selenomethionine + H2O <=> Methaneselenol + NH3 + 2-Oxobutyrate | cytosol | 4.4.1.1, 4.4.1.11 | enr:H650_10525 | -
rxn23129_c: ATP:selenate adenylyltransferase | Selenate + ATP <=> Adenylylselenate + PPi | cytosol | 2.7.7.4 | maqu:Maq22A_c18930 or anc:GBB76_10480 or bju:BJ6T_83700 or gtl:EP073_05225 or mai:MICA_2054 or enf:AKI40_0960 or mtea:DK419_27425 or pcay:FRD00_13355 or alus:STSP2_00020 or actp:B6G06_02445 or lea:GNG26_17665 | -
rxn31264_c: O-phosphorylhomoserine phosphate-lyase (adding selenocysteine) | O-Phosphorylhomoserine + Selenocysteine <=> Phosphate + Selenocystathionine | cytosol | 2.5.1.48 | ksa:C813_14830 | -

Genes: git:C6V83_10585, sali:L593_11230, ent:Ent638_1412, the:GQS_07405, chy:CHY_0560, maqu:Maq22A_c18930, anc:GBB76_10480, bju:BJ6T_83700, gtl:EP073_05225, mai:MICA_2054, enf:AKI40_0960, mtea:DK419_27425, pcay:FRD00_13355, alus:STSP2_00020, actp:B6G06_02445, lea:GNG26_17665, kor:AWR26_24055, ern:BFV67_10490, daa:AKL17_2636, kin:AB182_23640, pcv:BCS7_07315, lef:LJPFL01_0134, tta:Theth_1508, ear:CCG33289, cem:LH23_15170, lax:APT61_13245, spiu:SPICUR_01395, enr:H650_10525, ksa:C813_14830